A KEGG organism pathway
Organism: Gallaecimonas kandeliae (Prokaryotes > Bacteria > Enterobacteria > Gallaecimonas) (part 1 of 8)
The steps and any description are KEGG's general ones. This genome's genes are matched to them by orthology.

Reaction sequence 1:
1) Acetyl-[acyl-carrier protein] + Malonyl-[acyl-carrier protein] <=> Acetoacetyl-[acp]. Acetyl-[acyl-carrier protein] + Malonyl-[acyl-carrier protein] <=> Acetoacetyl-[acp] + CO2 + Acyl-carrier protein (R04355, EC 2.3.1.179, 2.3.1.41). Catalysed by 3-oxoacyl-[acyl-carrier-protein] synthase I: PVT67_09790, fabB (PVT67_10710); 3-oxoacyl-[acyl-carrier-protein] synthase II: fabF (PVT67_09210), PVT67_09775.
2) Acetoacetyl-[acp] <=> (3R)-3-Hydroxybutanoyl-[acyl-carrier protein]. (3R)-3-Hydroxybutanoyl-[acyl-carrier protein] + NADP+ <=> Acetoacetyl-[acp] + NADPH + H+ (R04533, EC 1.1.1.100). Catalysed by 3-oxoacyl-[acyl-carrier protein] reductase: PVT67_06300, fabG (PVT67_09220), fabG (PVT67_09780).
3) (3R)-3-Hydroxybutanoyl-[acyl-carrier protein] <=> But-2-enoyl-[acyl-carrier protein]. (3R)-3-Hydroxybutanoyl-[acyl-carrier protein] <=> But-2-enoyl-[acyl-carrier protein] + H2O (R04428, EC 4.2.1.59). Catalysed by 3-hydroxyacyl-[acyl-carrier protein] dehydratase / trans-2-decenoyl-[acyl-carrier protein] isomerase: fabA (PVT67_09050); 3-hydroxyacyl-[acyl-carrier-protein] dehydratase: fabZ (PVT67_12660).
4) But-2-enoyl-[acyl-carrier protein] <=> Butyryl-[acp]. Butyryl-[acp] + NAD+ <=> But-2-enoyl-[acyl-carrier protein] + NADH + H+ (R04429, EC 1.3.1.9). Catalysed by enoyl-[acyl-carrier protein] reductase / trans-2-enoyl-CoA reductase (NAD+): PVT67_06105.
5) Butyryl-[acp] + Malonyl-[acyl-carrier protein] <=> 3-Oxohexanoyl-[acp]. Butyryl-[acp] + Malonyl-[acyl-carrier protein] <=> 3-Oxohexanoyl-[acp] + CO2 + Acyl-carrier protein (R04952, EC 2.3.1.179, 2.3.1.41). Catalysed by 3-oxoacyl-[acyl-carrier-protein] synthase I: PVT67_09790, fabB; 3-oxoacyl-[acyl-carrier-protein] synthase II: fabF, PVT67_09775.
6) 3-Oxohexanoyl-[acp] <=> (3R)-3-Hydroxyhexanoyl-[acyl-carrier protein]. (3R)-3-Hydroxyhexanoyl-[acyl-carrier protein] + NADP+ <=> 3-Oxohexanoyl-[acp] + NADPH + H+ (R04953, EC 1.1.1.100). Catalysed by 3-oxoacyl-[acyl-carrier protein] reductase: PVT67_06300, fabG.
7) (3R)-3-Hydroxyhexanoyl-[acyl-carrier protein] <=> trans-Hex-2-enoyl-[acp]. (3R)-3-Hydroxyhexanoyl-[acyl-carrier protein] <=> trans-Hex-2-enoyl-[acp] + H2O (R04954, EC 4.2.1.59). Catalysed by 3-hydroxyacyl-[acyl-carrier protein] dehydratase / trans-2-decenoyl-[acyl-carrier protein] isomerase: fabA; 3-hydroxyacyl-[acyl-carrier-protein] dehydratase: fabZ.
8) trans-Hex-2-enoyl-[acp] <=> Hexanoyl-[acp]. Hexanoyl-[acp] + NAD+ <=> trans-Hex-2-enoyl-[acp] + NADH + H+ (R04955, EC 1.3.1.9). Catalysed by enoyl-[acyl-carrier protein] reductase / trans-2-enoyl-CoA reductase (NAD+): PVT67_06105.
9) Hexanoyl-[acp] + Malonyl-[acyl-carrier protein] <=> 3-Oxooctanoyl-[acp]. Hexanoyl-[acp] + Malonyl-[acyl-carrier protein] <=> 3-Oxooctanoyl-[acp] + CO2 + Acyl-carrier protein (R04957, EC 2.3.1.179, 2.3.1.41). Catalysed by 3-oxoacyl-[acyl-carrier-protein] synthase I: PVT67_09790, fabB; 3-oxoacyl-[acyl-carrier-protein] synthase II: fabF, PVT67_09775.
10) 3-Oxooctanoyl-[acp] <=> (3R)-3-Hydroxyoctanoyl-[acyl-carrier protein]. (3R)-3-Hydroxyoctanoyl-[acyl-carrier protein] + NADP+ <=> 3-Oxooctanoyl-[acp] + NADPH + H+ (R04536, EC 1.1.1.100). Catalysed by 3-oxoacyl-[acyl-carrier protein] reductase: PVT67_06300, fabG.
11) (3R)-3-Hydroxyoctanoyl-[acyl-carrier protein] <=> trans-Oct-2-enoyl-[acp]. (3R)-3-Hydroxyoctanoyl-[acyl-carrier protein] <=> trans-Oct-2-enoyl-[acp] + H2O (R04537, EC 4.2.1.59). Catalysed by 3-hydroxyacyl-[acyl-carrier protein] dehydratase / trans-2-decenoyl-[acyl-carrier protein] isomerase: fabA; 3-hydroxyacyl-[acyl-carrier-protein] dehydratase: fabZ.
12) trans-Oct-2-enoyl-[acp] <=> Octanoyl-[acp]. Octanoyl-[acp] + NAD+ <=> trans-Oct-2-enoyl-[acp] + NADH + H+ (R04958, EC 1.3.1.9). Catalysed by enoyl-[acyl-carrier protein] reductase / trans-2-enoyl-CoA reductase (NAD+): PVT67_06105.
13) Octanoyl-[acp] + Malonyl-[acyl-carrier protein] <=> 3-Oxodecanoyl-[acp]. Octanoyl-[acp] + Malonyl-[acyl-carrier protein] <=> 3-Oxodecanoyl-[acp] + CO2 + Acyl-carrier protein (R04960, EC 2.3.1.179, 2.3.1.41). Catalysed by 3-oxoacyl-[acyl-carrier-protein] synthase I: PVT67_09790, fabB; 3-oxoacyl-[acyl-carrier-protein] synthase II: fabF, PVT67_09775.
14) 3-Oxodecanoyl-[acp] <=> (3R)-3-Hydroxydecanoyl-[acyl-carrier protein]. (3R)-3-Hydroxydecanoyl-[acyl-carrier protein] + NADP+ <=> 3-Oxodecanoyl-[acp] + NADPH (R04534, EC 1.1.1.100). Catalysed by 3-oxoacyl-[acyl-carrier protein] reductase: PVT67_06300, fabG.
15) (3R)-3-Hydroxydecanoyl-[acyl-carrier protein] <=> trans-Dec-2-enoyl-[acp]. (3R)-3-Hydroxydecanoyl-[acyl-carrier protein] <=> trans-Dec-2-enoyl-[acp] + H2O (R04535, EC 4.2.1.59). Catalysed by 3-hydroxyacyl-[acyl-carrier protein] dehydratase / trans-2-decenoyl-[acyl-carrier protein] isomerase: fabA; 3-hydroxyacyl-[acyl-carrier-protein] dehydratase: fabZ.
16) trans-Dec-2-enoyl-[acp] <=> Decanoyl-[acp]. Decanoyl-[acp] + NAD+ <=> trans-Dec-2-enoyl-[acp] + NADH + H+ (R04961, EC 1.3.1.9). Catalysed by enoyl-[acyl-carrier protein] reductase / trans-2-enoyl-CoA reductase (NAD+): PVT67_06105.
17) Decanoyl-[acp] + Malonyl-[acyl-carrier protein] <=> 3-Oxododecanoyl-[acp]. Decanoyl-[acp] + Malonyl-[acyl-carrier protein] <=> 3-Oxododecanoyl-[acp] + CO2 + Acyl-carrier protein (R04963, EC 2.3.1.179, 2.3.1.41). Catalysed by 3-oxoacyl-[acyl-carrier-protein] synthase I: PVT67_09790, fabB; 3-oxoacyl-[acyl-carrier-protein] synthase II: fabF, PVT67_09775.
18) 3-Oxododecanoyl-[acp] <=> (3R)-3-Hydroxydodecanoyl-[acyl-carrier protein]. (3R)-3-Hydroxydodecanoyl-[acyl-carrier protein] + NADP+ <=> 3-Oxododecanoyl-[acp] + NADPH + H+ (R04964, EC 1.1.1.100). Catalysed by 3-oxoacyl-[acyl-carrier protein] reductase: PVT67_06300, fabG.
19) (3R)-3-Hydroxydodecanoyl-[acyl-carrier protein] <=> trans-Dodec-2-enoyl-[acp]. (3R)-3-Hydroxydodecanoyl-[acyl-carrier protein] <=> trans-Dodec-2-enoyl-[acp] + H2O (R04965, EC 4.2.1.59). Catalysed by 3-hydroxyacyl-[acyl-carrier protein] dehydratase / trans-2-decenoyl-[acyl-carrier protein] isomerase: fabA; 3-hydroxyacyl-[acyl-carrier-protein] dehydratase: fabZ.
20) trans-Dodec-2-enoyl-[acp] <=> Dodecanoyl-[acyl-carrier protein]. Dodecanoyl-[acyl-carrier protein] + NAD+ <=> trans-Dodec-2-enoyl-[acp] + NADH + H+ (R04724, EC 1.3.1.9). Catalysed by enoyl-[acyl-carrier protein] reductase / trans-2-enoyl-CoA reductase (NAD+): PVT67_06105.
21) Dodecanoyl-[acyl-carrier protein] + Malonyl-[acyl-carrier protein] <=> 3-Oxotetradecanoyl-[acp]. Dodecanoyl-[acyl-carrier protein] + Malonyl-[acyl-carrier protein] <=> 3-Oxotetradecanoyl-[acp] + CO2 + Acyl-carrier protein (R04726, EC 2.3.1.179, 2.3.1.41). Catalysed by 3-oxoacyl-[acyl-carrier-protein] synthase I: PVT67_09790, fabB; 3-oxoacyl-[acyl-carrier-protein] synthase II: fabF, PVT67_09775.
22) 3-Oxotetradecanoyl-[acp] <=> (3R)-3-Hydroxytetradecanoyl-[acyl-carrier protein]. (3R)-3-Hydroxytetradecanoyl-[acyl-carrier protein] + NADP+ <=> 3-Oxotetradecanoyl-[acp] + NADPH + H+ (R04566, EC 1.1.1.100). Catalysed by 3-oxoacyl-[acyl-carrier protein] reductase: PVT67_06300, fabG.
23) (3R)-3-Hydroxytetradecanoyl-[acyl-carrier protein] <=> trans-Tetradec-2-enoyl-[acp]. (3R)-3-Hydroxytetradecanoyl-[acyl-carrier protein] <=> trans-Tetradec-2-enoyl-[acp] + H2O (R04568, EC 4.2.1.59). Catalysed by 3-hydroxyacyl-[acyl-carrier protein] dehydratase / trans-2-decenoyl-[acyl-carrier protein] isomerase: fabA; 3-hydroxyacyl-[acyl-carrier-protein] dehydratase: fabZ.
24) trans-Tetradec-2-enoyl-[acp] <=> Tetradecanoyl-[acp]. Tetradecanoyl-[acp] + NAD+ <=> trans-Tetradec-2-enoyl-[acp] + NADH + H+ (R04966, EC 1.3.1.9). Catalysed by enoyl-[acyl-carrier protein] reductase / trans-2-enoyl-CoA reductase (NAD+): PVT67_06105.
25) Tetradecanoyl-[acp] + Malonyl-[acyl-carrier protein] <=> 3-Oxohexadecanoyl-[acp]. Tetradecanoyl-[acp] + Malonyl-[acyl-carrier protein] <=> 3-Oxohexadecanoyl-[acp] + CO2 + Acyl-carrier protein (R04968, EC 2.3.1.179, 2.3.1.41). Catalysed by 3-oxoacyl-[acyl-carrier-protein] synthase I: PVT67_09790, fabB; 3-oxoacyl-[acyl-carrier-protein] synthase II: fabF, PVT67_09775.
26) 3-Oxohexadecanoyl-[acp] <=> (3R)-3-Hydroxypalmitoyl-[acyl-carrier protein]. (3R)-3-Hydroxypalmitoyl-[acyl-carrier protein] + NADP+ <=> 3-Oxohexadecanoyl-[acp] + NADPH + H+ (R04543, EC 1.1.1.100). Catalysed by 3-oxoacyl-[acyl-carrier protein] reductase: PVT67_06300, fabG.
27) (3R)-3-Hydroxypalmitoyl-[acyl-carrier protein] <=> trans-Hexadec-2-enoyl-[acp]. (3R)-3-Hydroxypalmitoyl-[acyl-carrier protein] <=> trans-Hexadec-2-enoyl-[acp] + H2O (R04544, EC 4.2.1.59). Catalysed by 3-hydroxyacyl-[acyl-carrier protein] dehydratase / trans-2-decenoyl-[acyl-carrier protein] isomerase: fabA; 3-hydroxyacyl-[acyl-carrier-protein] dehydratase: fabZ.
28) trans-Hexadec-2-enoyl-[acp] <=> Hexadecanoyl-[acp]. Hexadecanoyl-[acp] + NAD+ <=> trans-Hexadec-2-enoyl-[acp] + NADH + H+ (R04969, EC 1.3.1.9). Catalysed by enoyl-[acyl-carrier protein] reductase / trans-2-enoyl-CoA reductase (NAD+): PVT67_06105.

Reaction sequence 2 (genes listed for only part of it):
1) Palmitoyl-CoA <=> trans-Hexadec-2-enoyl-CoA. Palmitoyl-CoA + FAD <=> trans-Hexadec-2-enoyl-CoA + FADH2 (R01279, EC 1.3.99.-). Catalysed by acyl-CoA dehydrogenase: PVT67_07295, fadE (PVT67_10875).
2) trans-Hexadec-2-enoyl-CoA <=> (S)-3-Hydroxyhexadecanoyl-CoA. (S)-3-Hydroxyhexadecanoyl-CoA <=> trans-Hexadec-2-enoyl-CoA + H2O (R04738, EC 4.2.1.17). Catalysed by 3-hydroxyacyl-CoA dehydrogenase / enoyl-CoA hydratase / 3-hydroxybutyryl-CoA epimerase: fadJ (PVT67_10775); 3-hydroxyacyl-CoA dehydrogenase / enoyl-CoA hydratase / 3-hydroxybutyryl-CoA epimerase / enoyl-CoA isomerase: fadB (PVT67_00050).
3) (S)-3-Hydroxyhexadecanoyl-CoA <=> 3-Oxopalmitoyl-CoA. (S)-3-Hydroxyhexadecanoyl-CoA + NAD+ <=> 3-Oxopalmitoyl-CoA + NADH + H+ (R04737, EC 1.1.1.35). Catalysed by 3-hydroxyacyl-CoA dehydrogenase / enoyl-CoA hydratase / 3-hydroxybutyryl-CoA epimerase: fadJ; 3-hydroxyacyl-CoA dehydrogenase / enoyl-CoA hydratase / 3-hydroxybutyryl-CoA epimerase / enoyl-CoA isomerase: fadB.
4) 3-Oxopalmitoyl-CoA <=> Tetradecanoyl-CoA + Acetyl-CoA. Tetradecanoyl-CoA + Acetyl-CoA <=> CoA + 3-Oxopalmitoyl-CoA (R03991, EC 2.3.1.16). Catalysed by acetyl-CoA acyltransferase: fadA (PVT67_00045), fadI (PVT67_10780).
5) Tetradecanoyl-CoA <=> trans-Tetradec-2-enoyl-CoA. Tetradecanoyl-CoA + FAD <=> trans-Tetradec-2-enoyl-CoA + FADH2 (R03990, EC 1.3.99.-). Catalysed by acyl-CoA dehydrogenase: PVT67_07295, fadE.
6) trans-Tetradec-2-enoyl-CoA <=> (S)-3-Hydroxytetradecanoyl-CoA. (S)-3-Hydroxytetradecanoyl-CoA <=> trans-Tetradec-2-enoyl-CoA + H2O (R04740, EC 4.2.1.17). Catalysed by 3-hydroxyacyl-CoA dehydrogenase / enoyl-CoA hydratase / 3-hydroxybutyryl-CoA epimerase: fadJ; 3-hydroxyacyl-CoA dehydrogenase / enoyl-CoA hydratase / 3-hydroxybutyryl-CoA epimerase / enoyl-CoA isomerase: fadB.
7) (S)-3-Hydroxytetradecanoyl-CoA <=> 3-Oxotetradecanoyl-CoA. (S)-3-Hydroxytetradecanoyl-CoA + NAD+ <=> 3-Oxotetradecanoyl-CoA + NADH (R04739, EC 1.1.1.35). Catalysed by 3-hydroxyacyl-CoA dehydrogenase / enoyl-CoA hydratase / 3-hydroxybutyryl-CoA epimerase: fadJ; 3-hydroxyacyl-CoA dehydrogenase / enoyl-CoA hydratase / 3-hydroxybutyryl-CoA epimerase / enoyl-CoA isomerase: fadB.
8) 3-Oxotetradecanoyl-CoA <=> Lauroyl-CoA + Acetyl-CoA. Lauroyl-CoA + Acetyl-CoA <=> CoA + 3-Oxotetradecanoyl-CoA (R03858, EC 2.3.1.16). Catalysed by acetyl-CoA acyltransferase: fadA, fadI.
9) Lauroyl-CoA <=> 2-trans-Dodecenoyl-CoA. Lauroyl-CoA + FAD <=> 2-trans-Dodecenoyl-CoA + FADH2 (R03857, EC 1.3.99.-). Catalysed by acyl-CoA dehydrogenase: PVT67_07295, fadE.
10) 2-trans-Dodecenoyl-CoA <=> (S)-3-Hydroxydodecanoyl-CoA. (S)-3-Hydroxydodecanoyl-CoA <=> 2-trans-Dodecenoyl-CoA + H2O (R04170, EC 4.2.1.17). Catalysed by 3-hydroxyacyl-CoA dehydrogenase / enoyl-CoA hydratase / 3-hydroxybutyryl-CoA epimerase: fadJ; 3-hydroxyacyl-CoA dehydrogenase / enoyl-CoA hydratase / 3-hydroxybutyryl-CoA epimerase / enoyl-CoA isomerase: fadB.
11) (S)-3-Hydroxydodecanoyl-CoA <=> 3-Oxododecanoyl-CoA. (S)-3-Hydroxydodecanoyl-CoA + NAD+ <=> 3-Oxododecanoyl-CoA + NADH + H+ (R04741, EC 1.1.1.35). Catalysed by 3-hydroxyacyl-CoA dehydrogenase / enoyl-CoA hydratase / 3-hydroxybutyryl-CoA epimerase: fadJ; 3-hydroxyacyl-CoA dehydrogenase / enoyl-CoA hydratase / 3-hydroxybutyryl-CoA epimerase / enoyl-CoA isomerase: fadB.
12) 3-Oxododecanoyl-CoA <=> Decanoyl-CoA + Acetyl-CoA. Decanoyl-CoA + Acetyl-CoA <=> CoA + 3-Oxododecanoyl-CoA (R04742, EC 2.3.1.16). Catalysed by acetyl-CoA acyltransferase: fadA, fadI.
13) Decanoyl-CoA <=> trans-Dec-2-enoyl-CoA. Decanoyl-CoA + FAD <=> trans-Dec-2-enoyl-CoA + FADH2 (R04754, EC 1.3.99.-). Catalysed by acyl-CoA dehydrogenase: PVT67_07295, fadE.
14) trans-Dec-2-enoyl-CoA <=> (S)-Hydroxydecanoyl-CoA. (S)-Hydroxydecanoyl-CoA <=> trans-Dec-2-enoyl-CoA + H2O (R04744, EC 4.2.1.17). Catalysed by 3-hydroxyacyl-CoA dehydrogenase / enoyl-CoA hydratase / 3-hydroxybutyryl-CoA epimerase: fadJ; 3-hydroxyacyl-CoA dehydrogenase / enoyl-CoA hydratase / 3-hydroxybutyryl-CoA epimerase / enoyl-CoA isomerase: fadB.
15) (S)-Hydroxydecanoyl-CoA <=> 3-Oxodecanoyl-CoA. Reaction R04743. No gene is listed for this step.
16) 3-Oxodecanoyl-CoA <=> Octanoyl-CoA + Acetyl-CoA. Octanoyl-CoA + Acetyl-CoA <=> CoA + 3-Oxodecanoyl-CoA (R03778, EC 2.3.1.16). Catalysed by acetyl-CoA acyltransferase: fadA, fadI.
17) Octanoyl-CoA <=> trans-Oct-2-enoyl-CoA. Octanoyl-CoA + FAD <=> trans-Oct-2-enoyl-CoA + FADH2 (R03777, EC 1.3.99.-). Catalysed by acyl-CoA dehydrogenase: PVT67_07295, fadE.
18) trans-Oct-2-enoyl-CoA <=> (S)-3-Hydroxyoctanoyl-CoA. (S)-3-Hydroxyoctanoyl-CoA <=> trans-Oct-2-enoyl-CoA + H2O (R04746, EC 4.2.1.17). Catalysed by 3-hydroxyacyl-CoA dehydrogenase / enoyl-CoA hydratase / 3-hydroxybutyryl-CoA epimerase: fadJ; 3-hydroxyacyl-CoA dehydrogenase / enoyl-CoA hydratase / 3-hydroxybutyryl-CoA epimerase / enoyl-CoA isomerase: fadB.
19) (S)-3-Hydroxyoctanoyl-CoA <=> 3-Oxooctanoyl-CoA. (S)-3-Hydroxyoctanoyl-CoA + NAD+ <=> 3-Oxooctanoyl-CoA + NADH + H+ (R04745, EC 1.1.1.35). Catalysed by 3-hydroxyacyl-CoA dehydrogenase / enoyl-CoA hydratase / 3-hydroxybutyryl-CoA epimerase: fadJ; 3-hydroxyacyl-CoA dehydrogenase / enoyl-CoA hydratase / 3-hydroxybutyryl-CoA epimerase / enoyl-CoA isomerase: fadB.
20) 3-Oxooctanoyl-CoA <=> Hexanoyl-CoA + Acetyl-CoA. Hexanoyl-CoA + Acetyl-CoA <=> CoA + 3-Oxooctanoyl-CoA (R04747, EC 2.3.1.16). Catalysed by acetyl-CoA acyltransferase: fadA, fadI.
21) Hexanoyl-CoA <=> trans-Hex-2-enoyl-CoA. Hexanoyl-CoA + FAD <=> trans-Hex-2-enoyl-CoA + FADH2 (R04751, EC 1.3.99.-). Catalysed by acyl-CoA dehydrogenase: PVT67_07295, fadE.
22) trans-Hex-2-enoyl-CoA <=> (S)-Hydroxyhexanoyl-CoA. (S)-Hydroxyhexanoyl-CoA <=> trans-Hex-2-enoyl-CoA + H2O (R04749, EC 4.2.1.17). Catalysed by 3-hydroxyacyl-CoA dehydrogenase / enoyl-CoA hydratase / 3-hydroxybutyryl-CoA epimerase: fadJ; 3-hydroxyacyl-CoA dehydrogenase / enoyl-CoA hydratase / 3-hydroxybutyryl-CoA epimerase / enoyl-CoA isomerase: fadB.
23) (S)-Hydroxyhexanoyl-CoA <=> 3-Oxohexanoyl-CoA. (S)-Hydroxyhexanoyl-CoA + NAD+ <=> 3-Oxohexanoyl-CoA + NADH + H+ (R04748, EC 1.1.1.35). Catalysed by 3-hydroxyacyl-CoA dehydrogenase / enoyl-CoA hydratase / 3-hydroxybutyryl-CoA epimerase: fadJ; 3-hydroxyacyl-CoA dehydrogenase / enoyl-CoA hydratase / 3-hydroxybutyryl-CoA epimerase / enoyl-CoA isomerase: fadB.
24) 3-Oxohexanoyl-CoA <=> Butanoyl-CoA + Acetyl-CoA. Acetyl-CoA + Butanoyl-CoA <=> CoA + 3-Oxohexanoyl-CoA (R01177, EC 2.3.1.16, 2.3.1.9). Catalysed by acetyl-CoA C-acetyltransferase: PVT67_06270, PVT67_14285; acetyl-CoA acyltransferase: fadA, fadI.
25) Butanoyl-CoA <=> Crotonoyl-CoA. Butanoyl-CoA + FAD <=> FADH2 + Crotonoyl-CoA (R01175, EC 1.3.99.-). Catalysed by acyl-CoA dehydrogenase: PVT67_07295, fadE.
26) Crotonoyl-CoA <=> (S)-3-Hydroxybutanoyl-CoA. (S)-3-Hydroxybutanoyl-CoA <=> Crotonoyl-CoA + H2O (R03026, EC 4.2.1.17). Catalysed by 3-hydroxyacyl-CoA dehydrogenase / enoyl-CoA hydratase / 3-hydroxybutyryl-CoA epimerase: fadJ; 3-hydroxyacyl-CoA dehydrogenase / enoyl-CoA hydratase / 3-hydroxybutyryl-CoA epimerase / enoyl-CoA isomerase: fadB.
27) (S)-3-Hydroxybutanoyl-CoA <=> Acetoacetyl-CoA. (S)-3-Hydroxybutanoyl-CoA + NAD+ <=> Acetoacetyl-CoA + NADH + H+ (R01975, EC 1.1.1.35). Catalysed by 3-hydroxyacyl-CoA dehydrogenase / enoyl-CoA hydratase / 3-hydroxybutyryl-CoA epimerase: fadJ; 3-hydroxyacyl-CoA dehydrogenase / enoyl-CoA hydratase / 3-hydroxybutyryl-CoA epimerase / enoyl-CoA isomerase: fadB.
28) Acetoacetyl-CoA <=> Acetyl-CoA. 2 Acetyl-CoA <=> CoA + Acetoacetyl-CoA (R00238, EC 2.3.1.16, 2.3.1.9). Catalysed by acetyl-CoA C-acetyltransferase: PVT67_06270, PVT67_14285; acetyl-CoA acyltransferase: fadA, fadI.

Reaction sequence 3:
1) Acetyl-CoA + Oxaloacetate <=> Citrate. Citrate + CoA <=> Acetyl-CoA + H2O + Oxaloacetate (R00351, EC 2.3.3.1, 2.3.3.5). Catalysed by citrate synthase: PVT67_07460, PVT67_13020; 2-methylcitrate synthase: prpC (PVT67_09160).
2) Citrate <=> Isocitrate. Citrate <=> cis-Aconitate + H2O (R01325, EC 4.2.1.3). Catalysed by aconitate hydratase: acnA (PVT67_16395); aconitate hydratase 2 / 2-methylisocitrate dehydratase: acnB (PVT67_02390). Then: Isocitrate <=> cis-Aconitate + H2O (R01900, EC 4.2.1.3). Catalysed by aconitate hydratase: acnA; aconitate hydratase 2 / 2-methylisocitrate dehydratase: acnB. Alternatively: Citrate <=> Isocitrate (R01324, EC 4.2.1.3). Catalysed by aconitate hydratase: acnA; aconitate hydratase 2 / 2-methylisocitrate dehydratase: acnB.
3) Isocitrate <=> 2-Oxoglutarate. Isocitrate + NADP+ <=> Oxalosuccinate + NADPH + H+ (R01899, EC 1.1.1.42). Catalysed by isocitrate dehydrogenase: PVT67_08420. Then: Oxalosuccinate <=> 2-Oxoglutarate + CO2 (R00268, EC 1.1.1.42). Catalysed by isocitrate dehydrogenase: PVT67_08420. Alternatively: Isocitrate + NADP+ <=> 2-Oxoglutarate + CO2 + NADPH + H+ (R00267, EC 1.1.1.42). Catalysed by isocitrate dehydrogenase: PVT67_08420. Alternatively: Isocitrate + NAD+ <=> 2-Oxoglutarate + CO2 + NADH + H+ (R00709, EC 1.1.1.41). Catalysed by isocitrate dehydrogenase (NAD+): PVT67_12835.
4) 2-Oxoglutarate + Enzyme N6-(lipoyl)lysine => [Dihydrolipoyllysine-residue succinyltransferase] S-succinyldihydrolipoyllysine. 2-Oxoglutarate + Thiamin diphosphate <=> 3-Carboxy-1-hydroxypropyl-ThPP + CO2 (R00621, EC 1.2.4.2). Catalysed by 2-oxoglutarate dehydrogenase E1 component: PVT67_07485. Then: 3-Carboxy-1-hydroxypropyl-ThPP + Enzyme N6-(lipoyl)lysine <=> [Dihydrolipoyllysine-residue succinyltransferase] S-succinyldihydrolipoyllysine + Thiamin diphosphate (R03316, EC 1.2.4.2). Catalysed by 2-oxoglutarate dehydrogenase E1 component: PVT67_07485. Alternatively: 2-Oxoglutarate + Enzyme N6-(lipoyl)lysine <=> [Dihydrolipoyllysine-residue succinyltransferase] S-succinyldihydrolipoyllysine + CO2 (R01700, EC 1.2.4.2). Catalysed by 2-oxoglutarate dehydrogenase E1 component: PVT67_07485.
5) [Dihydrolipoyllysine-residue succinyltransferase] S-succinyldihydrolipoyllysine => Succinyl-CoA + Enzyme N6-(dihydrolipoyl)lysine. Succinyl-CoA + Enzyme N6-(dihydrolipoyl)lysine <=> CoA + [Dihydrolipoyllysine-residue succinyltransferase] S-succinyldihydrolipoyllysine (R02570, EC 2.3.1.61). Catalysed by 2-oxoglutarate dehydrogenase E2 component (dihydrolipoamide succinyltransferase): odhB (PVT67_07490).
6) Enzyme N6-(dihydrolipoyl)lysine <=> Enzyme N6-(lipoyl)lysine. Enzyme N6-(dihydrolipoyl)lysine + NAD+ <=> Enzyme N6-(lipoyl)lysine + NADH + H+ (R07618, EC 1.8.1.4). Catalysed by dihydrolipoyl dehydrogenase: lpdA (PVT67_02350).
7) Succinyl-CoA <=> Succinate. ATP + Succinate + CoA <=> ADP + Orthophosphate + Succinyl-CoA (R00405, EC 6.2.1.5). Catalysed by succinyl-CoA synthetase alpha subunit: sucD (PVT67_07500); succinyl-CoA synthetase beta subunit: sucC (PVT67_07495).
8) Succinate <=> Fumarate. Quinone + Succinate <=> Hydroquinone + Fumarate (R02164, EC 1.3.5.1). Catalysed by succinate dehydrogenase flavoprotein subunit: sdhA (PVT67_07475); succinate dehydrogenase iron-sulfur subunit: PVT67_07480; succinate dehydrogenase cytochrome b subunit: sdhC (PVT67_07465); succinate dehydrogenase membrane anchor subunit: sdhD (PVT67_07470).
9) Fumarate <=> (S)-Malate. (S)-Malate <=> Fumarate + H2O (R01082, EC 4.2.1.2). Catalysed by fumarate hydratase, class I: PVT67_07760; fumarate hydratase, class II: PVT67_06120.
10) (S)-Malate <=> Oxaloacetate. (S)-Malate + NAD+ <=> Oxaloacetate + NADH + H+ (R00342, EC 1.1.1.37). Catalysed by malate dehydrogenase: mdh (PVT67_02420).

Reaction sequence 4 (genes listed for only part of it):
1) GTP <=> Formamidopyrimidine nucleoside triphosphate. GTP + H2O <=> Formamidopyrimidine nucleoside triphosphate (R00428, EC 3.5.4.16). Catalysed by GTP cyclohydrolase IA: folE (PVT67_09870).
2) Formamidopyrimidine nucleoside triphosphate <=> 2,5-Diaminopyrimidine nucleoside triphosphate. Formamidopyrimidine nucleoside triphosphate + H2O <=> 2,5-Diaminopyrimidine nucleoside triphosphate + Formate (R05046, EC 3.5.4.16). Catalysed by GTP cyclohydrolase IA: folE.
3) 2,5-Diaminopyrimidine nucleoside triphosphate <=> 2,5-Diamino-6-(5'-triphosphoryl-3',4'-trihydroxy-2'-oxopentyl)-amino-4-oxopyrimidine (R05048, EC 3.5.4.16). Catalysed by GTP cyclohydrolase IA: folE.
4) 2,5-Diamino-6-(5'-triphosphoryl-3',4'-trihydroxy-2'-oxopentyl)-amino-4-oxopyrimidine <=> 7,8-Dihydroneopterin 3'-triphosphate. 7,8-Dihydroneopterin 3'-triphosphate + H2O <=> 2,5-Diamino-6-(5'-triphosphoryl-3',4'-trihydroxy-2'-oxopentyl)-amino-4-oxopyrimidine (R04639, EC 3.5.4.16). Catalysed by GTP cyclohydrolase IA: folE.
5) 7,8-Dihydroneopterin 3'-triphosphate <=> Dihydroneopterin phosphate. Reaction R04638. No gene is listed for this step.
6) Dihydroneopterin phosphate <=> 7,8-Dihydroneopterin. Reaction R04621. No gene is listed for this step.
* Alternative to steps 5-6: 7,8-Dihydroneopterin 3'-triphosphate <=> 7,8-Dihydroneopterin. 7,8-Dihydroneopterin 3'-triphosphate + 3 H2O <=> 7,8-Dihydroneopterin + 3 Orthophosphate (R04620, EC 3.1.3.1). Catalysed by alkaline phosphatase: PVT67_13730.
7) 7,8-Dihydroneopterin <=> 6-(Hydroxymethyl)-7,8-dihydropterin. 7,8-Dihydroneopterin <=> Glycolaldehyde + 6-(Hydroxymethyl)-7,8-dihydropterin (R03504, EC 4.1.2.25). Catalysed by 7,8-dihydroneopterin aldolase/epimerase/oxygenase: folB (PVT67_13975).
8) 6-(Hydroxymethyl)-7,8-dihydropterin <=> 6-Hydroxymethyl-7,8-dihydropterin diphosphate. ATP + 6-(Hydroxymethyl)-7,8-dihydropterin <=> AMP + 6-Hydroxymethyl-7,8-dihydropterin diphosphate (R03503, EC 2.7.6.3). Catalysed by 2-amino-4-hydroxy-6-hydroxymethyldihydropteridine diphosphokinase: folK (PVT67_03385), folK (PVT67_13970).
9) From the product of step 7: 6-(Hydroxymethyl)-7,8-dihydropterin <=> Dihydropteroate. 6-(Hydroxymethyl)-7,8-dihydropterin + 4-Aminobenzoate <=> Dihydropteroate + H2O (R03066, EC 2.5.1.15). Catalysed by dihydropteroate synthase: folP (PVT67_04920).
10) From the product of step 8: 6-Hydroxymethyl-7,8-dihydropterin diphosphate <=> Dihydropteroate. 6-Hydroxymethyl-7,8-dihydropterin diphosphate + 4-Aminobenzoate <=> Diphosphate + Dihydropteroate (R03067, EC 2.5.1.15). Catalysed by dihydropteroate synthase: folP.
11) Dihydropteroate <=> Dihydrofolate. ATP + Dihydropteroate + L-Glutamate <=> ADP + Orthophosphate + Dihydrofolate (R02237, EC 6.3.2.12, 6.3.2.17). Catalysed by dihydrofolate synthase / folylpolyglutamate synthase: folC (PVT67_10680).
12) Dihydrofolate <=> Tetrahydrofolate. Tetrahydrofolate + NAD+ <=> Dihydrofolate + NADH + H+ (R00936, EC 1.5.1.3). Catalysed by dihydrofolate reductase: folA (PVT67_02455); dihydromonapterin reductase / dihydrofolate reductase: folM (PVT67_09865). Alternatively: Tetrahydrofolate + NADP+ <=> Dihydrofolate + NADPH + H+ (R00939, EC 1.5.1.3). Catalysed by dihydrofolate reductase: folA; dihydromonapterin reductase / dihydrofolate reductase: folM.

Reaction sequence 5:
1) Pyruvate <=> (S)-2-Acetolactate. (S)-2-Acetolactate + CO2 <=> 2 Pyruvate (R00226, EC 2.2.1.6). Catalysed by acetolactate synthase I/II/III large subunit: ilvG (PVT67_08345); acetolactate synthase II small subunit: PVT67_08350.
2) (S)-2-Acetolactate <=> 3-Hydroxy-3-methyl-2-oxobutanoic acid (R05071, EC 1.1.1.86). Catalysed by ketol-acid reductoisomerase: ilvC (PVT67_08370).
3) 3-Hydroxy-3-methyl-2-oxobutanoic acid => (R)-2,3-Dihydroxy-3-methylbutanoate. (R)-2,3-Dihydroxy-3-methylbutanoate + NADP+ <=> 3-Hydroxy-3-methyl-2-oxobutanoic acid + NADPH + H+ (R04440, EC 1.1.1.86). Catalysed by ketol-acid reductoisomerase: ilvC.
* Alternative to steps 2-3: (S)-2-Acetolactate => (R)-2,3-Dihydroxy-3-methylbutanoate. (R)-2,3-Dihydroxy-3-methylbutanoate + NADP+ <=> (S)-2-Acetolactate + NADPH + H+ (R04439, EC 1.1.1.86). Catalysed by ketol-acid reductoisomerase: ilvC.
4) (R)-2,3-Dihydroxy-3-methylbutanoate <=> 3-Methyl-2-oxobutanoic acid. (R)-2,3-Dihydroxy-3-methylbutanoate <=> 3-Methyl-2-oxobutanoic acid + H2O (R04441, EC 4.2.1.9). Catalysed by dihydroxy-acid dehydratase: ilvD (PVT67_08360).
5) 3-Methyl-2-oxobutanoic acid <=> L-Valine. L-Valine + 2-Oxoglutarate <=> 3-Methyl-2-oxobutanoic acid + L-Glutamate (R01214, EC 2.6.1.42). Catalysed by branched-chain amino acid aminotransferase: PVT67_04345, PVT67_08355.
6) New starting compound: 2-Oxobutanoate <=> (S)-2-Aceto-2-hydroxybutanoate. Pyruvate + 2-Oxobutanoate <=> (S)-2-Aceto-2-hydroxybutanoate + CO2 (R08648, EC 2.2.1.6). Catalysed by acetolactate synthase I/II/III large subunit: ilvG; acetolactate synthase II small subunit: PVT67_08350.
7) (S)-2-Aceto-2-hydroxybutanoate <=> (R)-3-Hydroxy-3-methyl-2-oxopentanoate (R05069, EC 1.1.1.86). Catalysed by ketol-acid reductoisomerase: ilvC.
8) (R)-3-Hydroxy-3-methyl-2-oxopentanoate => (R)-2,3-Dihydroxy-3-methylpentanoate. (R)-2,3-Dihydroxy-3-methylpentanoate + NADP+ <=> (R)-3-Hydroxy-3-methyl-2-oxopentanoate + NADPH + H+ (R05068, EC 1.1.1.86). Catalysed by ketol-acid reductoisomerase: ilvC.
9) (R)-2,3-Dihydroxy-3-methylpentanoate <=> (S)-3-Methyl-2-oxopentanoic acid. (R)-2,3-Dihydroxy-3-methylpentanoate <=> (S)-3-Methyl-2-oxopentanoic acid + H2O (R05070, EC 4.2.1.9). Catalysed by dihydroxy-acid dehydratase: ilvD.
10) (S)-3-Methyl-2-oxopentanoic acid <=> L-Isoleucine. L-Isoleucine + 2-Oxoglutarate <=> (S)-3-Methyl-2-oxopentanoic acid + L-Glutamate (R02199, EC 2.6.1.42). Catalysed by branched-chain amino acid aminotransferase: PVT67_04345, PVT67_08355.

Reaction sequence 6:
1) 5-Phospho-alpha-D-ribose 1-diphosphate + L-Glutamine <=> 5-Phosphoribosylamine. 5-Phosphoribosylamine + Diphosphate + L-Glutamate <=> L-Glutamine + 5-Phospho-alpha-D-ribose 1-diphosphate + H2O (R01072, EC 2.4.2.14). Catalysed by amidophosphoribosyltransferase: purF (PVT67_10665).
2) 5-Phosphoribosylamine <=> 5'-Phosphoribosylglycinamide. ATP + 5-Phosphoribosylamine + Glycine <=> ADP + Orthophosphate + 5'-Phosphoribosylglycinamide (R04144, EC 6.3.4.13). Catalysed by phosphoribosylamine---glycine ligase: purD (PVT67_03000).
3) 5'-Phosphoribosylglycinamide <=> 5'-Phosphoribosyl-N-formylglycinamide. 10-Formyltetrahydrofolate + 5'-Phosphoribosylglycinamide <=> Tetrahydrofolate + 5'-Phosphoribosyl-N-formylglycinamide (R04325, EC 2.1.2.2). Catalysed by phosphoribosylglycinamide formyltransferase 1: purN (PVT67_06635).
4) 5'-Phosphoribosyl-N-formylglycinamide <=> 2-(Formamido)-N1-(5'-phosphoribosyl)acetamidine. ATP + 5'-Phosphoribosyl-N-formylglycinamide + L-Glutamine + H2O <=> ADP + Orthophosphate + 2-(Formamido)-N1-(5'-phosphoribosyl)acetamidine + L-Glutamate (R04463, EC 6.3.5.3). Catalysed by phosphoribosylformylglycinamidine synthase: purL (PVT67_13260).

The pathway described above: Metabolic pathways - Gallaecimonas kandeliae
KEGG pathway gkn01100
Class: Pathway map
